A KEGG organism pathway
Organism: Acinetobacter sp. ASP199 (Prokaryotes > Bacteria > other Gammaproteobacteria > Acinetobacter)
Projected from a reference pathway through KEGG orthologs, so not all of it need apply to this organism.
Only part of this genome's gene assignments is listed here.

Genes:
ffs (IHE35_05945): signal recognition particle 4.5S RNA [K01983]
secE (IHE35_01235): preprotein translocase subunit SecE [K03073]
secG (IHE35_13410): preprotein translocase subunit SecG [K03075]
secY (IHE35_12595): preprotein translocase subunit SecY [K03076]
lspA (IHE35_00145): signal peptidase II [K03101; EC 3.4.23.36]
ftsY (IHE35_07760): fused signal recognition particle receptor [K03110]
tatA (IHE35_06805): sec-independent protein translocase protein TatA [K03116]
yajC (IHE35_11880): preprotein translocase subunit YajC [K03210]
yidC (IHE35_14595): YidC/Oxa1 family membrane protein insertase [K03217]

Name of this pathway: Protein export - Acinetobacter sp. ASP199
KEGG pathway acaq03060
Class: Genetic Information Processing > Folding, sorting and degradation
